Lactobacillus lindneri strain TMW 1.1993 (Tjmoutinho/Lactobacillus): Peptidoglycan biosynthesis
Organism: Fructilactobacillus lindneri
7 reactions and 4 genes.
The model file names no subsystems; reactions are grouped by the subsystem or pathway that their identifiers have in BiGG, VMH, KEGG or MetaCyc, so a group may be only a fragment of its pathway.

reaction | equation | compartment | EC | gene rule | PMID
UDP-N-acetylmuramoyl-L-alanyl-D-glutamate:L-lysine gamma-ligase (ADP-forming) | ATP + L-Lysine + UDP-N-acetylmuramoyl-L-alanyl-D-glutamate <-> ADP + Phosphate + H+ + UDP-N-acetylmuramoyl-L-alanyl-D-glutamyl-L-lysine | cytosol | 6.3.2.7 | 53444_._22_._peg_._1093 | -
Undecaprenyl-diphosphate phosphohydrolase | H2O + Bactoprenyl diphosphate -> Phosphate + 2 H+ + Undecaprenylphosphate | cytosol | 3.6.1.27 | - | -
UDPMurAc(oyl-L-Ala-D-gamma-Glu-L-Lys-D-Ala-D-Ala):undecaprenyl-phosphate phospho-N-acetylmuramoyl-pentapeptide-transferase | Undecaprenylphosphate + UDPMurAc(oyl-L-Ala-D-gamma-Glu-L-Lys-D-Ala-D-Ala) <-> UMP + MurAc(oyl-L-Ala-D-gamma-Glu-L-Lys-D-Ala-D-Ala)-diphospho- undecaprenol | cytosol | 2.7.8.13 | 53444_._22_._peg_._839 | -
UDP-N-acetylmuramoyl-L-alanyl-gamma-D-glutamyl-meso-2,6-diaminopimeloyl-D-alanyl-D-alanine:undecaprenyl-phosphate phospho-N-acetylmuramoyl-pentapeptide-transferase | Undecaprenylphosphate + UDP-N-acetylmuramoyl-L-alanyl-D-glutamyl-6-carboxy-L-lysyl-D-alanyl- D-alanine <-> UMP + Undecaprenyl-diphospho-N-acetylmuramoyl-L-alanyl-D-glutamyl-meso-2-6-diaminopimeloyl-D-alanyl-D-alanine | cytosol | 2.7.8.13 | 53444_._22_._peg_._839 | -
UDP-N-acetyl-D-glucosamine:undecaprenyl-diphospho-N-acetylmuramoyl-L-alanyl-gamma-D-glutamyl-meso-2,6-diaminopimeloyl-D-alanyl-D-alanine 4-beta-N-acetylglucosaminlytransferase | UDP-N-acetylglucosamine + Undecaprenyl-diphospho-N-acetylmuramoyl-L-alanyl-D-glutamyl-meso-2-6-diaminopimeloyl-D-alanyl-D-alanine <-> UDP + Undecaprenyl-diphospho-N-acetylmuramoyl--N-acetylglucosamine-L-ala-D-glu-meso-2-6-diaminopimeloyl-D-ala-D-ala | cytosol | 2.4.1.227 | 53444_._22_._peg_._841 | -
UDP-N-acetyl-D-glucosamine:N-acetyl-alpha-D-muramyl(oyl-L-Ala-gamma-D-Glu-L-Lys-D-Ala-D-Ala)-diphosphoundecaprenol 4-beta-N-acetylglucosaminlytransferase | UDP-N-acetylglucosamine + MurAc(oyl-L-Ala-D-gamma-Glu-L-Lys-D-Ala-D-Ala)-diphospho- undecaprenol <-> UDP + Undecaprenyl-diphospho-N-acetylmuramoyl-(N-acetylglucosamine)-L-alanyl-gamma-D-glutamyl-L-lysyl-D-alanyl-D-alanine | cytosol | 2.4.1.227 | 53444_._22_._peg_._841 | -
Undecaprenyl-diphospho-N-acetylmuramoyl-(N-acetylglucosamine)-L-alanyl-gamma-D-glutamyl-L-lysyl-D-alanyl-D-alanine:ammonia ligase (ADP-forming) | ATP + NH3 + Undecaprenyl-diphospho-N-acetylmuramoyl-(N-acetylglucosamine)-L-alanyl-gamma-D-glutamyl-L-lysyl-D-alanyl-D-alanine -> ADP + Phosphate + H+ + Undecaprenyl-diphospho-N-acetylmuramoyl-(N-acetylglucosamine)-L-alanyl-D-isoglutaminyl-L-lysyl-D-alanyl-D-alanine | cytosol | 6.3.5.- | 53444_._22_._peg_._37 | -